One subsystem of Path2Models BMID000000142845, a genome-scale metabolic model of Marinobacter adhaerens (strain HP15): 9 reactions and 6 genes.
The model assigns no subsystems; reactions are grouped by the KEGG pathway of their KEGG reaction, so a group may be only a fragment of its pathway. Arrows are two-way because the pipeline did not curate directions.

- alpha-D-glucose 6-phosphate(2-) ⇌ alpha-D-glucose 1-phosphate(2-) in the intracellular. alpha-D-Glucose 1-phosphate 1,6-phosphomutase (EC 5.4.2.10, 5.4.2.2, 5.4.2.5, 5.4.2.6, 5.4.2.8), encoded by HP15_3318. KEGG R00959.
- H(+) + diphosphate(3-) + UDP-D-glucose(2-) ⇌ H(+) + UTP (3-) + alpha-D-glucose 1-phosphate(2-) in the intracellular. UTP:alpha-D-glucose-1-phosphate uridylyltransferase (EC 2.7.7.9), encoded by HP15_1935. KEGG R00289.
- 2 H(+) + D-tagatose 1,6-bisphosphate + UDP ⇌ UTP (3-) + D-tagatofuranose 6-phosphate(2-) in the intracellular. UTP:D-Tagatose 6-phosphate 1-phosphotransferase (EC 2.7.1.11), encoded by HP15_615. KEGG R03238.
- H(+) + D-tagatose 1,6-bisphosphate + ADP ⇌ ATP + D-tagatofuranose 6-phosphate(2-) in the intracellular. ATP:D-tagatose-6-phosphate 1-phosphotransferase (EC 2.7.1.11, 2.7.1.144, 2.7.1.145, 2.7.1.56), encoded by HP15_615. KEGG R03236.
- 2 H(+) + D-tagatose 1,6-bisphosphate + CDP ⇌ CTP(3-) + D-tagatofuranose 6-phosphate(2-) in the intracellular. CTP:D-Tagatose 6-phosphate 1-phosphotransferase (EC 2.7.1.11), encoded by HP15_615. KEGG R03237.
- 2 H(+) + D-tagatose 1,6-bisphosphate + IDP ⇌ ITP(3-) + D-tagatofuranose 6-phosphate(2-) in the intracellular. ITP:D-Tagatose 6-phosphate 1-phosphotransferase (EC 2.7.1.11), encoded by HP15_615. KEGG R03239.
- H(+) + alpha-D-glucose 6-phosphate(2-) + ADP ⇌ ATP + alpha-D-glucose in the intracellular. ATP:alpha-D-glucose 6-phosphotransferase (EC 2.7.1.1, 2.7.1.2), encoded by HP15_2173. KEGG R01786.
- H2O + alpha-D-glucose 6-phosphate(2-) ⇌ phosphate + alpha-D-glucose in the intracellular. alpha-D-Glucose 6-phosphate phosphohydrolase (EC 3.1.3.9), encoded by HP15_2173. KEGG R01788.
- UDP-D-glucose(2-) ⇌ UDP-alpha-D-galactose in the intracellular. UDP-glucose 4-epimerase (EC 5.1.3.2), encoded by HP15_1889 or HP15_2048. KEGG R00291.

Genes: HP15_3318, HP15_2173, HP15_1935, HP15_615, HP15_1889, HP15_2048

Subsystem: Galactose metabolism